Path2Models BMID000000141832: Arachidonic acid metabolism
Organism: Leptospira interrogans serogroup Icterohaemorrhagiae serovar Lai (strain 56601)
3 reactions and 3 genes.
The model assigns no subsystems; reactions are grouped by the KEGG pathway of their KEGG reaction, so a group may be only a fragment of its pathway. Arrows are two-way because the pipeline did not curate directions.

- 15(S)-HPETE(1-) + 2 glutathione ⇌ glutathione disulfide(2-) + H2O + 15(S)-HETE(1-) in the intracellular. Glutathione: 15-HPETE oxidoreductase (EC 1.11.1.9), encoded by LA_1007 or LA_4299.
- 2 glutathione + 5(S)-HPTE ⇌ glutathione disulfide(2-) + H2O + 5-hydroxy-6E,8Z,11Z,14Z-icosatetraenoate in the intracellular. Glutathione: 5-HPETE oxidoreductase (EC 1.11.1.9), encoded by LA_1007 or LA_4299.
- H(+) + an L-amino acid + leukotriene C4 ⇌ 5-L-glutamyl amino acid + leukotriene D4 in the intracellular. (5-Glutamyl)-peptide:amino-acid 5-glutamyltransferase (EC 2.3.2.2), encoded by LA_2105.

Genes: LA_1007, LA_4299, LA_2105